Metabolic pathways - Zhouia spongiae (part 6 of 6)
KEGG pathway zsp01100
Organism: Zhouia spongiae (Prokaryotes > Bacteria > Bacteroidota > Zhouia)
Projected from a reference pathway through KEGG orthologs, so not all of it need apply to this organism.

Further reactions:
* Biotinyl-5'-AMP <=> Holo-[carboxylase]. Biotinyl-5'-AMP + Apo-[carboxylase] <=> AMP + Holo-[carboxylase] (R05145, EC 6.3.4.15). Catalysed by BirA family transcriptional regulator, biotin operon repressor / biotin---[acetyl-CoA-carboxylase] ligase: MQE36_01230.
* HCO3- <=> CO2. HCO3- + H+ <=> CO2 + H2O (R10092, EC 4.2.1.1). Catalysed by carbonic anhydrase: MQE36_06360.
* Starch <=> alpha-D-Glucose. Starch + H2O <=> D-Glucose + Starch (R01790, EC 3.2.1.3). Catalysed by glucan 1,4-alpha-glucosidase: MQE36_07260.
* Starch <=> Dextrin. Starch <=> Dextrin + Maltose (R02112, EC 3.2.1.1). Catalysed by alpha-amylase: MQE36_07220.
* Maltodextrin <=> Maltose. Maltodextrin + H2O <=> Maltose (R11262, EC 3.2.1.1). Catalysed by alpha-amylase: MQE36_07220.
* Maltose <=> D-Glucose. Maltose + H2O <=> 2 D-Glucose (R00028, EC 3.2.1.20). Catalysed by alpha-glucosidase: MQE36_10025.
* Maltose <=> D-Glucose. Maltose + Orthophosphate <=> D-Glucose + beta-D-Glucose 1-phosphate (R01555, EC 2.4.1.8). Catalysed by maltose phosphorylase: MQE36_07255.
* Tetrahydrobiopterin <=> 4a-Hydroxytetrahydrobiopterin. L-Phenylalanine + Tetrahydrobiopterin + Oxygen <=> L-Tyrosine + 4a-Hydroxytetrahydrobiopterin (R07211, EC 1.14.16.1). Catalysed by phenylalanine-4-hydroxylase: MQE36_07705.
* 4a-Hydroxytetrahydrobiopterin <=> Dihydrobiopterin. 4a-Hydroxytetrahydrobiopterin <=> Dihydrobiopterin + H2O (R04734, EC 4.2.1.96). Catalysed by 4a-hydroxytetrahydrobiopterin dehydratase: MQE36_16410.
* Tetrahydrobiopterin <=> 7,8-Dihydrobiopterin. Tetrahydrobiopterin + NADP+ <=> 7,8-Dihydrobiopterin + NADPH + H+ (R11765, EC 1.5.1.3). Catalysed by dihydrofolate reductase: MQE36_02080.
* O-Acetyl-L-serine <=> S-Sulfo-L-cysteine. O-Acetyl-L-serine + Thiosulfate <=> S-Sulfo-L-cysteine + Acetate (R03132, EC 2.5.1.144). Catalysed by S-sulfo-L-cysteine synthase (O-acetyl-L-serine-dependent): cysM (MQE36_13130).
* Naringenin <=> Naringenin 7-O-beta-D-glucoside. Naringenin 7-O-beta-D-glucoside + H2O <=> Naringenin + beta-D-Glucose (R13081, EC 3.2.1.21). Catalysed by beta-glucosidase: MQE36_02335.
* N-Acetylneuraminate <=> N-Acetyl-D-mannosamine. N-Acetylneuraminate <=> N-Acetyl-D-mannosamine + Pyruvate (R01811, EC 4.1.3.3). Catalysed by N-acetylneuraminate lyase: MQE36_11625.
* (S)-4-Hydroxymandelonitrile <=> Dhurrin. Dhurrin + H2O <=> (S)-4-Hydroxymandelonitrile + beta-D-Glucose (R10035, EC 3.2.1.21). Catalysed by beta-glucosidase: MQE36_02335.
* Galactosylceramide <=> GM4. Galactosylceramide + N-Acetylneuraminate <=> GM4 + H2O (R04018, EC 3.2.1.18). Catalysed by sialidase-1: MQE36_11650.
* Molybdoenzyme molybdenum cofactor <=> Cytidylyl molybdenum cofactor. Molybdoenzyme molybdenum cofactor + CTP <=> Cytidylyl molybdenum cofactor + Diphosphate (R11582, EC 2.7.7.76). Catalysed by molybdenum cofactor cytidylyltransferase: MQE36_16840.
* 5-Oxoproline <=> L-Glutamate. ATP + 5-Oxoproline + 2 H2O <=> ADP + Orthophosphate + L-Glutamate (R00251, EC 3.5.2.9). Catalysed by 5-oxoprolinase (ATP-hydrolysing) subunit A: pxpA (MQE36_14405).
* Propanoate <=> Propanoyl-CoA. ATP + Propanoate + CoA <=> AMP + Diphosphate + Propanoyl-CoA (R00925, EC 6.2.1.1). Catalysed by acetyl-CoA synthetase: acs.
* Propanoate <=> Propanoyl phosphate. ATP + Propanoate <=> ADP + Propanoyl phosphate (R01353, EC 2.7.2.1). Catalysed by acetate kinase: MQE36_12945.
* D-Galactosamine 6-phosphate <=> D-Tagatose 6-phosphate. D-Galactosamine 6-phosphate + H2O <=> D-Tagatose 6-phosphate + Ammonia (R08365, EC 3.5.99.-). Catalysed by D-galactosamine 6-phosphate deaminase/isomerase: MQE36_09310.
* D-Tagatose 6-phosphate <=> D-Tagatose 1,6-bisphosphate. D-Tagatose 6-phosphate + ATP <=> D-Tagatose 1,6-bisphosphate + ADP (R03236, EC 2.7.1.11, 2.7.1.144). Catalysed by 6-phosphofructokinase 1: pfkA; tagatose 6-phosphate kinase: MQE36_09305.
* D-Tagatose 1,6-bisphosphate <=> D-Glyceraldehyde 3-phosphate. D-Tagatose 1,6-bisphosphate <=> Glycerone phosphate + D-Glyceraldehyde 3-phosphate (R01069, EC 4.1.2.40). Catalysed by tagatose 1,6-diphosphate aldolase GatY/KbaY: MQE36_09295.
* D-Tagatose 6-phosphate <=> D-Tagatose 1,6-bisphosphate. CTP + D-Tagatose 6-phosphate <=> CDP + D-Tagatose 1,6-bisphosphate (R03237, EC 2.7.1.11). Catalysed by 6-phosphofructokinase 1: pfkA.
* D-Tagatose 6-phosphate <=> D-Tagatose 1,6-bisphosphate. UTP + D-Tagatose 6-phosphate <=> UDP + D-Tagatose 1,6-bisphosphate (R03238, EC 2.7.1.11). Catalysed by 6-phosphofructokinase 1: pfkA.
* D-Tagatose 6-phosphate <=> D-Tagatose 1,6-bisphosphate. ITP + D-Tagatose 6-phosphate <=> IDP + D-Tagatose 1,6-bisphosphate (R03239, EC 2.7.1.11). Catalysed by 6-phosphofructokinase 1: pfkA.
* 4-Aminobutyraldehyde <=> 4-Aminobutanoate. 4-Aminobutyraldehyde + NADP+ + H2O <=> 4-Aminobutanoate + NADPH + H+ (R01986, EC 1.2.1.3). Catalysed by aldehyde dehydrogenase (NAD+): MQE36_05500.
* 4-Aminobutyraldehyde <=> 4-Aminobutanoate. 4-Aminobutyraldehyde + NAD+ + H2O <=> 4-Aminobutanoate + NADH + H+ (R02549, EC 1.2.1.3). Catalysed by aldehyde dehydrogenase (NAD+): MQE36_05500.
* Putrescine <=> N-Acetylputrescine. Acetyl-CoA + Putrescine <=> CoA + N-Acetylputrescine (R01154, EC 2.3.1.57). Catalysed by diamine N-acetyltransferase: MQE36_14305.
* N1-(3-Aminopropyl)agmatine <=> Spermidine. N1-(3-Aminopropyl)agmatine + H2O <=> Spermidine + Urea (R10347, EC 3.5.3.24). Catalysed by N1-aminopropylagmatine ureohydrolase: speB (MQE36_13855).
* Creatinine <=> Creatine. Creatinine + H2O <=> Creatine (R01884, EC 3.5.2.10). Catalysed by creatinine amidohydrolase: MQE36_11655.
* Creatinine <=> N-Methylhydantoin. Creatinine + H2O <=> N-Methylhydantoin + Ammonia (R02922, EC 3.5.4.21). Catalysed by cytosine/creatinine deaminase: MQE36_00415.
* L-Glutamate 5-semialdehyde <=> L-Glutamate. L-Glutamate 5-semialdehyde + NAD+ + H2O <=> L-Glutamate + NADH + H+ (R00245, EC 1.2.1.88). Catalysed by 1-pyrroline-5-carboxylate dehydrogenase: pruA.
* 3'-Phosphoadenylyl sulfate <=> Adenylyl sulfate. 3'-Phosphoadenylyl sulfate + H2O <=> Adenylyl sulfate + Orthophosphate (R00508, EC 3.1.3.7). Catalysed by bifunctional oligoribonuclease and PAP phosphatase NrnA: MQE36_10685.
* Lactose <=> alpha-D-Glucose + D-Galactose. Lactose + H2O <=> alpha-D-Glucose + D-Galactose (R01678, EC 3.2.1.23). Catalysed by beta-galactosidase: MQE36_05545, MQE36_09385, MQE36_10270, MQE36_12815.
* sn-Glycerol 3-phosphate <=> Glycerone phosphate. sn-Glycerol 3-phosphate + NAD+ <=> Glycerone phosphate + NADH + H+ (R00842, EC 1.1.1.94). Catalysed by glycerol-3-phosphate dehydrogenase (NAD(P)+): MQE36_06825.
* sn-Glycerol 3-phosphate <=> Glycerone phosphate. sn-Glycerol 3-phosphate + NADP+ <=> Glycerone phosphate + NADPH + H+ (R00844, EC 1.1.1.94). Catalysed by glycerol-3-phosphate dehydrogenase (NAD(P)+): MQE36_06825.
* 1,2-Diacyl-sn-glycerol <=> Phosphatidate. ATP + 1,2-Diacyl-sn-glycerol <=> ADP + Phosphatidate (R02240, EC 2.7.1.107). Catalysed by diacylglycerol kinase (ATP): MQE36_12210.
* N-Acetyl-D-glucosamine 6-phosphate <=> N-Acetylmuramic acid 6-phosphate. (R)-Lactate + N-Acetyl-D-glucosamine 6-phosphate <=> N-Acetylmuramic acid 6-phosphate + H2O (R08555, EC 4.2.1.126). Catalysed by N-acetylmuramic acid 6-phosphate etherase: MQE36_00195.
* 1-Aminocyclopropane-1-carboxylate <=> 2-Oxobutanoate. 1-Aminocyclopropane-1-carboxylate + H2O <=> 2-Oxobutanoate + Ammonia (R00997, EC 3.5.99.7). Catalysed by 1-aminocyclopropane-1-carboxylate deaminase: MQE36_07730.
* Globotriaosylceramide <=> Globoside. H2O + Globoside <=> N-Acetyl-D-galactosamine + Globotriaosylceramide (R05963, EC 3.2.1.52). Catalysed by hexosaminidase: MQE36_00140, MQE36_02345, MQE36_06955, MQE36_08545, MQE36_09020, MQE36_09380, MQE36_10220.
* GM3 <=> GM2. GM2 + H2O <=> GM3 + N-Acetyl-D-galactosamine (R06004, EC 3.2.1.52). Catalysed by hexosaminidase: MQE36_00140, MQE36_02345, MQE36_06955, MQE36_08545, MQE36_09020, MQE36_09380, MQE36_10220.
* 5-Dehydro-4-deoxy-D-glucuronate <=> (4S)-4,6-Dihydroxy-2,5-dioxohexanoate (R04383, EC 5.3.1.17). Catalysed by 4-deoxy-L-threo-5-hexosulose-uronate ketol-isomerase: kduI (MQE36_10245).
* Cardiolipin <=> Phosphatidylglycerol. 2 Phosphatidylglycerol <=> Cardiolipin + Glycerol (R07390, EC 2.7.8.-). Catalysed by cardiolipin synthase A/B: cls (MQE36_11260).
* D-Glucose 6-phosphate <=> D-Fructose 6-phosphate (R00771, EC 5.3.1.9). Catalysed by glucose-6-phosphate isomerase: pgi.
* D-Ornithine <=> 5-Amino-2-oxopentanoic acid. D-Ornithine + 2-Oxo acid <=> 5-Amino-2-oxopentanoic acid + D-Amino acid (R02459, EC 2.6.1.21). Catalysed by D-alanine transaminase: MQE36_03850.
* Lactosylceramide <=> Glucosylceramide. Lactosylceramide + H2O <=> Glucosylceramide + D-Galactose (R03355, EC 3.2.1.23). Catalysed by beta-galactosidase: MQE36_05545, MQE36_09385, MQE36_10270, MQE36_12815.
* Lactosylceramide sulfate <=> Gangliotriaosylceramide-II3 sulfate. Gangliotriaosylceramide-II3 sulfate + H2O <=> Lactosylceramide sulfate + N-Acetyl-D-galactosamine (R12963, EC 3.2.1.52). Catalysed by hexosaminidase: MQE36_00140, MQE36_02345, MQE36_06955, MQE36_08545, MQE36_09020, MQE36_09380, MQE36_10220.
* Glutathione <=> Cys-Gly. Glutathione + H2O <=> Cys-Gly + L-Glutamate (R00494, EC 3.4.19.13). Catalysed by gamma-glutamyltranspeptidase / glutathione hydrolase: ggt (MQE36_13530).
* Cys-Gly <=> Glycine + L-Cysteine. Cys-Gly + H2O <=> L-Cysteine + Glycine (R00899, EC 3.4.11.2, 3.4.13.-). Catalysed by aminopeptidase N: MQE36_13980; dipeptidase D: MQE36_10670.
* Glutathione <=> (5-L-Glutamyl)-L-amino acid. Glutathione + L-Amino acid <=> Cys-Gly + (5-L-Glutamyl)-L-amino acid (R01262, EC 2.3.2.2). Catalysed by gamma-glutamyltranspeptidase / glutathione hydrolase: ggt.
* R-S-Glutathione <=> R-S-Cysteinylglycine. R-S-Glutathione + H2O <=> R-S-Cysteinylglycine + L-Glutamate (R03916, EC 2.3.2.2). Catalysed by gamma-glutamyltranspeptidase / glutathione hydrolase: ggt.
* R-S-Cysteinylglycine <=> S-Substituted L-cysteine. R-S-Cysteinylglycine + H2O <=> S-Substituted L-cysteine + Glycine (R04951, EC 3.4.11.2, 3.4.13.-). Catalysed by aminopeptidase N: MQE36_13980; dipeptidase D: MQE36_10670.
* Glutathione disulfide <=> Glutathione. Hydrogen peroxide + 2 Glutathione <=> Glutathione disulfide + 2 H2O (R00274, EC 1.11.1.9). Catalysed by glutathione peroxidase: MQE36_12090.
* L-Fucono-1,5-lactone <=> L-Fuconate. L-Fucono-1,5-lactone + H2O <=> L-Fuconate (R10689, EC 3.1.1.120). Catalysed by L-fucono-1,5-lactonase: MQE36_10175.
* 4-Hydroxy-2-oxoglutarate <=> Glyoxylate. 4-Hydroxy-2-oxoglutarate <=> Pyruvate + Glyoxylate (R00470, EC 4.1.3.42). Catalysed by 2-dehydro-3-deoxyphosphogluconate aldolase / (4S)-4-hydroxy-2-oxoglutarate aldolase: MQE36_09030, MQE36_10345.
* L-Asparagine <=> L-Aspartate. L-Asparagine + H2O <=> L-Aspartate + Ammonia (R00485, EC 3.5.1.1). Catalysed by L-asparaginase: MQE36_02920, MQE36_03240; L-asparaginase / beta-aspartyl-peptidase: MQE36_06855.
* L-Asparagine <=> L-Aspartate. ATP + L-Aspartate + L-Glutamine + H2O <=> AMP + Diphosphate + L-Asparagine + L-Glutamate (R00578, EC 6.3.5.4). Catalysed by asparagine synthase (glutamine-hydrolysing): asnB (MQE36_09210), asnB (MQE36_15070).
* ITP <=> IMP. ITP + H2O <=> IMP + Diphosphate (R00720, EC 3.6.1.66). Catalysed by XTP/dITP diphosphohydrolase: MQE36_11435.
* ITP <=> IDP. ATP + IDP <=> ADP + ITP (R00722, EC 2.7.4.6). Catalysed by nucleoside-diphosphate kinase: MQE36_10695.
* Ethanol <=> Acetaldehyde. Ethanol + NADP+ <=> Acetaldehyde + NADPH + H+ (R00746, EC 1.1.1.2). Catalysed by alcohol/geraniol dehydrogenase (NADP+): MQE36_09160.
* Dolichyl phosphate D-mannose <=> GDP-mannose + Dolichyl phosphate. GDP-mannose + Dolichyl phosphate <=> GDP + Dolichyl phosphate D-mannose (R01009, EC 2.4.1.83). Catalysed by dolichol-phosphate mannosyltransferase: MQE36_07095.
* Histamine <=> L-Histidine. L-Histidine <=> Histamine + CO2 (R01167, EC 4.1.1.22). Catalysed by histidine decarboxylase: MQE36_05565.
* O-Acetyl-L-homoserine <=> L-Homocysteine. O-Acetyl-L-homoserine + Hydrogen sulfide <=> L-Homocysteine + Acetate (R01287, EC 2.5.1.49). Catalysed by O-acetylhomoserine (thiol)-lyase: MQE36_02015.
* 2-Oxosuccinamate <=> Oxaloacetate. 2-Oxosuccinamate + H2O <=> Oxaloacetate + Ammonia (R00348, EC 3.5.1.3). Catalysed by omega-amidase: MQE36_07055.
* Acyl-[acyl-carrier protein] <=> trans-2,3-Dehydroacyl-[acyl-carrier protein]. Acyl-[acyl-carrier protein] + NADP+ <=> trans-2,3-Dehydroacyl-[acyl-carrier protein] + NADPH + H+ (R01404, EC 1.3.1.10). Catalysed by enoyl-[acyl-carrier protein] reductase I: MQE36_14185.
* 5-Methylcytosine <=> Thymine. 5-Methylcytosine + H2O <=> Thymine + Ammonia (R01411, EC 3.5.4.1). Catalysed by cytosine/creatinine deaminase: MQE36_00415.
* Cob(I)alamin <=> Cobamide coenzyme. ATP + Cob(I)alamin <=> Triphosphate + Cobamide coenzyme (R01492, EC 2.5.1.17). Catalysed by cob(I)alamin adenosyltransferase: MQE36_10935.
* Deoxycytidine <=> dCMP. dCMP + H2O <=> Deoxycytidine + Orthophosphate (R01664, EC 3.1.3.5). Catalysed by 5'-nucleotidase: MQE36_14230; 5'-nucleotidase: MQE36_06210; 5'/3'-nucleotidase: surE.
* Deoxycytidine <=> dCMP. ATP + Deoxycytidine <=> ADP + dCMP (R01666, EC 2.7.1.74). Catalysed by deoxyadenosine/deoxycytidine kinase: MQE36_02025.
* Pyridoxal <=> Pyridoxamine. Pyridoxamine + H2O + Oxygen <=> Pyridoxal + Ammonia + Hydrogen peroxide (R01710, EC 1.4.3.5). Catalysed by pyridoxamine 5'-phosphate oxidase: MQE36_00540, pdxH.
* Pyridoxal <=> Pyridoxine. Pyridoxine + Oxygen <=> Pyridoxal + Hydrogen peroxide (R01711, EC 1.4.3.5). Catalysed by pyridoxamine 5'-phosphate oxidase: MQE36_00540, pdxH.
* (R)-S-Lactoylglutathione <=> (R)-Lactate. (R)-S-Lactoylglutathione + H2O <=> Glutathione + (R)-Lactate (R01736, EC 3.1.2.6). Catalysed by hydroxyacylglutathione hydrolase: MQE36_01490.
* O-Acetyl-L-homoserine <=> L-Homocysteine. O-Acetyl-L-homoserine + Thiosulfate + Thioredoxin + H+ <=> L-Homocysteine + Sulfite + Thioredoxin disulfide + Acetate (R02026). Catalysed by O-acetylhomoserine (thiol)-lyase: MQE36_02015.
* Imidazole-4-acetaldehyde <=> Imidazole-4-acetate. Imidazole-4-acetaldehyde + NAD+ + H2O <=> Imidazole-4-acetate + NADH + H+ (R04065, EC 1.2.1.3). Catalysed by aldehyde dehydrogenase (NAD+): MQE36_05500.
* Nicotinamide-beta-riboside <=> Nicotinamide. Nicotinamide-beta-riboside + Orthophosphate <=> Nicotinamide + alpha-D-Ribose 1-phosphate (R02294, EC 2.4.2.1). Catalysed by purine-nucleoside phosphorylase: MQE36_03075; purine-nucleoside phosphorylase: deoD.
* Nicotinamide-beta-riboside <=> Nicotinamide D-ribonucleotide. Nicotinamide D-ribonucleotide + H2O <=> Nicotinamide-beta-riboside + Orthophosphate (R02323, EC 3.1.3.5). Catalysed by 5'-nucleotidase: MQE36_14230; 5'-nucleotidase: MQE36_06210; 5'/3'-nucleotidase: surE.
* Nicotinamide D-ribonucleotide <=> NAD+. ATP + Nicotinamide D-ribonucleotide <=> Diphosphate + NAD+ (R00137, EC 2.7.7.18). Catalysed by nicotinate-nucleotide adenylyltransferase: MQE36_03865.
* Deoxycytidine <=> Deoxyuridine. Deoxycytidine + H2O <=> Deoxyuridine + Ammonia (R02485, EC 3.5.4.5). Catalysed by cytidine deaminase: cdd.
* Deoxyuridine <=> dUMP. ATP + Deoxyuridine <=> ADP + dUMP (R02099, EC 2.7.1.21). Catalysed by thymidine kinase: MQE36_05955.
* Deoxyuridine <=> dUMP. dUMP + H2O <=> Deoxyuridine + Orthophosphate (R02102, EC 3.1.3.5). Catalysed by 5'-nucleotidase: MQE36_14230; 5'-nucleotidase: MQE36_06210; 5'/3'-nucleotidase: surE.
* Deoxyuridine <=> Uracil. Deoxyuridine + Orthophosphate <=> Uracil + 2-Deoxy-D-ribose 1-phosphate (R02484, EC 2.4.2.3, 2.4.2.1). Catalysed by uridine phosphorylase: MQE36_13425; purine-nucleoside phosphorylase: MQE36_03075; purine-nucleoside phosphorylase: deoD.
* (R)-S-Lactoylglutathione <=> Methylglyoxal. (R)-S-Lactoylglutathione <=> Glutathione + Methylglyoxal (R02530, EC 4.4.1.5). Catalysed by lactoylglutathione lyase: MQE36_16725.
* beta-D-Fructose 6-phosphate <=> alpha-D-Glucose 6-phosphate. alpha-D-Glucose 6-phosphate <=> beta-D-Fructose 6-phosphate (R02740, EC 5.3.1.9). Catalysed by glucose-6-phosphate isomerase: pgi.
* 2-Deoxy-D-ribose 5-phosphate <=> D-Glyceraldehyde 3-phosphate. 2-Deoxy-D-ribose 5-phosphate <=> D-Glyceraldehyde 3-phosphate + Acetaldehyde (R01066, EC 4.1.2.4). Catalysed by deoxyribose-phosphate aldolase: deoC (MQE36_14100).
* 3-Oxoacyl-[acyl-carrier protein] <=> (3R)-3-Hydroxyacyl-[acyl-carrier protein]. (3R)-3-Hydroxyacyl-[acyl-carrier protein] + NADP+ <=> 3-Oxoacyl-[acyl-carrier protein] + NADPH + H+ (R02767, EC 1.1.1.100). Catalysed by 3-oxoacyl-[acyl-carrier protein] reductase: fabG.
* (3R)-3-Hydroxyacyl-[acyl-carrier protein] <=> trans-2,3-Dehydroacyl-[acyl-carrier protein]. (3R)-3-Hydroxyacyl-[acyl-carrier protein] <=> trans-2,3-Dehydroacyl-[acyl-carrier protein] + H2O (R10208, EC 4.2.1.59). Catalysed by UDP-3-O-[3-hydroxymyristoyl] N-acetylglucosamine deacetylase / 3-hydroxyacyl-[acyl-carrier-protein] dehydratase: MQE36_13760.
* UDP-N-acetylmuramoyl-L-alanine <=> UDP-N-acetylmuramoyl-L-alanyl-D-glutamate. ATP + UDP-N-acetylmuramoyl-L-alanine + D-Glutamate <=> ADP + Orthophosphate + UDP-N-acetylmuramoyl-L-alanyl-D-glutamate (R02783, EC 6.3.2.9). Catalysed by UDP-N-acetylmuramoylalanine--D-glutamate ligase: murD (MQE36_01800).
* UDP-N-acetylmuramoyl-L-alanyl-gamma-D-glutamyl-L-lysine <=> UDPMurNAc(oyl-L-Ala-D-gamma-Glu-L-Lys-D-Ala-D-Ala). ATP + UDP-N-acetylmuramoyl-L-alanyl-gamma-D-glutamyl-L-lysine + D-Alanyl-D-alanine <=> ADP + Orthophosphate + UDPMurNAc(oyl-L-Ala-D-gamma-Glu-L-Lys-D-Ala-D-Ala) (R04573, EC 6.3.2.10). Catalysed by UDP-N-acetylmuramoyl-tripeptide--D-alanyl-D-alanine ligase: MQE36_08135.
* UDPMurNAc(oyl-L-Ala-D-gamma-Glu-L-Lys-D-Ala-D-Ala) <=> MurAc(oyl-L-Ala-D-gamma-Glu-L-Lys-D-Ala-D-Ala)-diphospho-undecaprenol. UDPMurNAc(oyl-L-Ala-D-gamma-Glu-L-Lys-D-Ala-D-Ala) + di-trans,poly-cis-Undecaprenyl phosphate <=> UMP + MurAc(oyl-L-Ala-D-gamma-Glu-L-Lys-D-Ala-D-Ala)-diphospho-undecaprenol (R05629, EC 2.7.8.13). Catalysed by phospho-N-acetylmuramoyl-pentapeptide-transferase: mraY.
* MurAc(oyl-L-Ala-D-gamma-Glu-L-Lys-D-Ala-D-Ala)-diphospho-undecaprenol <=> Undecaprenyl-diphospho-N-acetylmuramoyl-(N-acetylglucosamine)-L-alanyl-gamma-D-glutamyl-L-lysyl-D-alanyl-D-alanine. MurAc(oyl-L-Ala-D-gamma-Glu-L-Lys-D-Ala-D-Ala)-diphospho-undecaprenol + UDP-N-acetyl-alpha-D-glucosamine <=> Undecaprenyl-diphospho-N-acetylmuramoyl-(N-acetylglucosamine)-L-alanyl-gamma-D-glutamyl-L-lysyl-D-alanyl-D-alanine + UDP (R05662, EC 2.4.1.227). Catalysed by UDP-N-acetylglucosamine--N-acetylmuramyl-(pentapeptide) pyrophosphoryl-undecaprenol N-acetylglucosamine transferase: murG.
* XTP <=> Xanthosine 5'-phosphate. XTP + H2O <=> Xanthosine 5'-phosphate + Diphosphate (R02720, EC 3.6.1.66). Catalysed by XTP/dITP diphosphohydrolase: MQE36_11435.
* Pantetheine <=> Pantetheine 4'-phosphate. ATP + Pantetheine <=> ADP + Pantetheine 4'-phosphate (R02971, EC 2.7.1.33). Catalysed by type III pantothenate kinase: MQE36_07325.
* UDP-N-acetylmuramoyl-L-alanine <=> UDP-N-acetylmuramate. ATP + UDP-N-acetylmuramate + L-Alanine <=> ADP + Orthophosphate + UDP-N-acetylmuramoyl-L-alanine (R03193, EC 6.3.2.8). Catalysed by UDP-N-acetylmuramate--alanine ligase: murC (MQE36_01785).
* 4-Trimethylammoniobutanal <=> 4-Trimethylammoniobutanoate. 4-Trimethylammoniobutanal + NAD+ + H2O <=> 4-Trimethylammoniobutanoate + NADH + H+ (R03283, EC 1.2.1.3). Catalysed by aldehyde dehydrogenase (NAD+): MQE36_05500.
* 3'-AMP <=> Adenosine. 3'-AMP + H2O <=> Adenosine + Orthophosphate (R01562, EC 3.1.3.6). Catalysed by 5'/3'-nucleotidase: surE.
* 3'-UMP <=> Uridine. 3'-UMP + H2O <=> Uridine + Orthophosphate (R01877, EC 3.1.3.6). Catalysed by 5'/3'-nucleotidase: surE.
* Carbamate <=> Carbamoyl phosphate. ATP + Carbamate <=> ADP + Carbamoyl phosphate (R01395, EC 6.3.5.5). Catalysed by carbamoyl-phosphate synthase large subunit: carB, MQE36_15105; carbamoyl-phosphate synthase small subunit: carA.
* D-Allose 6-phosphate <=> D-Allulose 6-phosphate (R09030, EC 5.3.1.6). Catalysed by ribose 5-phosphate isomerase B: rpiB.
* L-Selenocysteine <=> L-Alanine + Hydrogen selenide. L-Selenocysteine + Reduced acceptor <=> Hydrogen selenide + L-Alanine + Acceptor (R03599, EC 4.4.1.16). Catalysed by cysteine desulfurase / selenocysteine lyase: MQE36_04650.
* Glutaminyl-tRNA <=> L-Glutamine. ATP + L-Glutamine + tRNA(Gln) <=> AMP + Diphosphate + Glutaminyl-tRNA (R03652, EC 6.1.1.18). Catalysed by glutaminyl-tRNA synthetase: MQE36_05050.
* 5,6-Dihydroxyindole <=> Indole-5,6-quinone. 2 5,6-Dihydroxyindole + Oxygen <=> 2 Indole-5,6-quinone + 2 H2O (R04884, EC 1.14.18.1). Catalysed by tyrosinase: MQE36_15120.
* Phylloquinone <=> Phylloquinol. Phylloquinone + NADH + H+ <=> Phylloquinol + NAD+ (R03816, EC 1.6.5.2). Catalysed by NAD(P)H dehydrogenase (quinone): MQE36_08345.
* 3'-CMP <=> Cytidine. 3'-CMP + H2O <=> Cytidine + Orthophosphate (R02370, EC 3.1.3.6). Catalysed by 5'/3'-nucleotidase: surE.
* Globoside <=> alpha-D-Galactosyl-(1->4)-beta-D-galactosyl-(1->4)-beta-D-glucosyl-(1<->1)-ceramide. alpha-D-Galactosyl-(1->4)-beta-D-galactosyl-(1->4)-beta-D-glucosyl-(1<->1)-ceramide + N-Acetyl-D-galactosamine <=> Globoside + H2O (R04184, EC 3.2.1.52). Catalysed by hexosaminidase: MQE36_00140, MQE36_02345, MQE36_06955, MQE36_08545, MQE36_09020, MQE36_09380, MQE36_10220.
* 2-Methylbut-2-enoyl-CoA <=> (S)-2-Methylbutanoyl-CoA. (S)-2-Methylbutanoyl-CoA + Acceptor <=> 2-Methylbut-2-enoyl-CoA + Reduced acceptor (R03172, EC 1.3.8.1). Catalysed by butyryl-CoA dehydrogenase: MQE36_01025.
* O-1-Alk-1-enyl-2-acyl-sn-glycero-3-phosphoethanolamine <=> 1-Alkenyl-2-acylglycerol. O-1-Alk-1-enyl-2-acyl-sn-glycero-3-phosphoethanolamine + H2O <=> 1-Alkenyl-2-acylglycerol + Ethanolamine phosphate (R07381, EC 3.1.4.3). Catalysed by phospholipase C: MQE36_08130, MQE36_15610.
* N-Acetyl-D-galactosaminyl-(N-acetylneuraminyl)-D-galactosyl-D-glucosylceramide <=> GM3. N-Acetyl-D-galactosaminyl-(N-acetylneuraminyl)-D-galactosyl-D-glucosylceramide + H2O <=> GM3 + N-Acetyl-D-galactosamine (R04586, EC 3.2.1.52). Catalysed by hexosaminidase: MQE36_00140, MQE36_02345, MQE36_06955, MQE36_08545, MQE36_09020, MQE36_09380, MQE36_10220.
* GM3 <=> Lactosylceramide. Lactosylceramide + N-Acetylneuraminate <=> GM3 + H2O (R03491, EC 3.2.1.18). Catalysed by sialidase-1: MQE36_11650.
* 5-Hydroxyindoleacetaldehyde <=> 5-Hydroxyindoleacetate. 5-Hydroxyindoleacetaldehyde + NAD+ + H2O <=> 5-Hydroxyindoleacetate + H+ + NADH (R04903, EC 1.2.1.3). Catalysed by aldehyde dehydrogenase (NAD+): MQE36_05500.
* L-Selenocystathionine <=> Selenohomocysteine. L-Selenocystathionine + H2O <=> Selenohomocysteine + Ammonia + Pyruvate (R04941, EC 4.4.1.13). Catalysed by cysteine-S-conjugate beta-lyase: MQE36_03765, MQE36_12095.
* Selenohomocysteine <=> L-Selenomethionine. Selenohomocysteine + 5-Methyltetrahydropteroyltri-L-glutamate <=> L-Selenomethionine + Tetrahydropteroyltri-L-glutamate (R09365, EC 2.1.1.13, 2.1.1.14). Catalysed by 5-methyltetrahydrofolate--homocysteine methyltransferase: metH, MQE36_01980; 5-methyltetrahydropteroyltriglutamate--homocysteine methyltransferase: metE.
* L-Selenomethionine <=> Methaneselenol. L-Selenomethionine + H2O <=> Methaneselenol + Ammonia + 2-Oxobutanoate (R04770, EC 4.4.1.11). Catalysed by methionine-gamma-lyase: MQE36_12240.
* L-Selenomethionine <=> Selenomethionyl-tRNA(Met). ATP + L-Selenomethionine + tRNA(Met) <=> AMP + Diphosphate + Selenomethionyl-tRNA(Met) (R04773, EC 6.1.1.10). Catalysed by methionyl-tRNA synthetase: metG (MQE36_07025).
* GA2 <=> Lactosylceramide. GA2 + H2O <=> Lactosylceramide + N-Acetyl-D-galactosamine (R03492, EC 3.2.1.52). Catalysed by hexosaminidase: MQE36_00140, MQE36_02345, MQE36_06955, MQE36_08545, MQE36_09020, MQE36_09380, MQE36_10220.
* Guanosine 3'-phosphate <=> Guanosine. Guanosine 3'-phosphate + H2O <=> Guanosine + Orthophosphate (R02148, EC 3.1.3.6). Catalysed by 5'/3'-nucleotidase: surE.
* trans-3-Chloroacrylic acid <=> trans-3-Chloroallyl aldehyde. trans-3-Chloroallyl aldehyde + H2O <=> trans-3-Chloroacrylic acid + 2 H+ (R05237, EC 1.2.1.3). Catalysed by aldehyde dehydrogenase (NAD+): MQE36_05500.
* cis-3-Chloroacrylic acid <=> cis-3-Chloroallyl aldehyde. cis-3-Chloroallyl aldehyde + H2O <=> cis-3-Chloroacrylic acid + 2 H+ (R05238, EC 1.2.1.3). Catalysed by aldehyde dehydrogenase (NAD+): MQE36_05500.
* Chloroacetic acid <=> Chloroacetaldehyde. Chloroacetaldehyde + NAD+ + H2O <=> Chloroacetic acid + NADH + H+ (R05286, EC 1.2.1.3). Catalysed by aldehyde dehydrogenase (NAD+): MQE36_05500.
* cis-2-Chloro-4-carboxymethylenebut-2-en-1,4-olide <=> 2-Chloromaleylacetate. cis-2-Chloro-4-carboxymethylenebut-2-en-1,4-olide + H2O <=> 2-Chloromaleylacetate (R05511, EC 3.1.1.45). Catalysed by carboxymethylenebutenolidase: MQE36_15455.
* L-Allothreonine <=> Glycine. L-Allothreonine <=> Glycine + Acetaldehyde (R06171, EC 4.1.2.48). Catalysed by threonine aldolase: MQE36_12985, MQE36_13295.
* (6Z,9Z,12Z)-Octadecatrienoic acid <=> Linoleate. Linoleate + 2 Reduced ferredoxin + Oxygen + 2 H+ <=> (6Z,9Z,12Z)-Octadecatrienoic acid + 2 Oxidized ferredoxin + 2 H2O (R07063, EC 1.14.19.46). Catalysed by sn-1 linoleoyl-lipid 6-desaturase: MQE36_09485.
* 4-Fluoromuconolactone <=> 2-Maleylacetate. 4-Fluoromuconolactone + H2O <=> 2-Maleylacetate + Hydrofluoric acid (R08121, EC 3.1.1.45). Catalysed by carboxymethylenebutenolidase: MQE36_15455.
* Linamarin <=> Acetone cyanohydrin. Linamarin + H2O <=> Acetone cyanohydrin + beta-D-Glucose (R10040, EC 3.2.1.21). Catalysed by beta-glucosidase: MQE36_02335.
* (S)-2-Aminobutanoate <=> 2-Oxobutanoate. (S)-2-Aminobutanoate + 2-Oxoglutarate <=> 2-Oxobutanoate + L-Glutamate (R10991, EC 2.6.1.42). Catalysed by branched-chain amino acid aminotransferase: MQE36_09770, MQE36_11860.
* H. pylori KDO2-lipid IVA <=> Stearoyl-KDO2-lipid IVA. Octadecanoyl-[acyl-carrier protein] + H. pylori KDO2-lipid IVA <=> Stearoyl-KDO2-lipid IVA + Acyl-carrier protein (R12193, EC 2.3.1.-). Catalysed by Kdo2-lipid IVA lauroyltransferase/acyltransferase: MQE36_13510.
* Daidzin <=> Daidzein. Daidzin + H2O <=> Daidzein + beta-D-Glucose (R13051, EC 3.2.1.21). Catalysed by beta-glucosidase: MQE36_02335.
* beta-L-Fucopyranose <=> L-Fucono-1,5-lactone. beta-L-Fucopyranose + NADP+ <=> L-Fucono-1,5-lactone + NADPH + H+ (R13105, EC 1.1.1.435). Catalysed by L-fucose dehydrogenase: MQE36_10205.
* Acyl-[acyl-carrier protein] + Malonyl-[acyl-carrier protein] <=> 3-Oxoacyl-[acyl-carrier protein] + CO2 + Acyl-carrier protein (R02768, EC 2.3.1.179). Catalysed by 3-oxoacyl-[acyl-carrier-protein] synthase II: fabF.

Other genes on the map:
* MQE36_02245: c-type cytochrome [K00406]
* MQE36_02240: CcoQ/FixQ family Cbb3-type cytochrome c oxidase assembly chaperone [K00407]
* atpB (MQE36_04905): F0F1 ATP synthase subunit A [K02108]
* MQE36_04895: F0F1 ATP synthase subunit B [K02109]
* atpE (MQE36_04900): ATP synthase F0 subunit C [K02110]
* atpA (MQE36_04885): F0F1 ATP synthase subunit alpha [K02111; EC 7.1.2.2, 7.2.2.1]
* atpD (MQE36_06500): F0F1 ATP synthase subunit beta [K02112; EC 7.1.2.2, 7.2.2.1]
* atpH (MQE36_04890): ATP synthase F1 subunit delta [K02113]
* MQE36_06505: F0F1 ATP synthase subunit epsilon [K02114]
* atpG (MQE36_04880): ATP synthase F1 subunit gamma [K02115]
* MQE36_02710: cbb3-type cytochrome c oxidase subunit I [K02274; EC 7.1.1.9]
* MQE36_02715: cytochrome c oxidase subunit II [K02275; EC 7.1.1.9]
* MQE36_02645: cytochrome c oxidase subunit 3 [K02276; EC 7.1.1.9]
* MQE36_02650: cytochrome c oxidase subunit 3 [K02276; EC 7.1.1.9]
* nagB (MQE36_02290): glucosamine-6-phosphate deaminase [K02564; EC 3.5.99.6]
* MQE36_01815: transpeptidase family protein [K03587; EC 3.4.16.4]
* mtgA (MQE36_05630): monofunctional biosynthetic peptidoglycan transglycosylase [K03814; EC 2.4.99.28]
* MQE36_16655: NAD(P)/FAD-dependent oxidoreductase [K03885; EC 1.6.5.9]
* MQE36_03120: transglycosylase domain-containing protein [K05366; EC 2.4.99.28, 3.4.16.4]
* MQE36_04745: transglycosylase domain-containing protein [K05366; EC 2.4.99.28, 3.4.16.4]
* pbpC (MQE36_06840): penicillin-binding protein 1C [K05367; EC 2.4.99.28]
* mrdA (MQE36_07475): penicillin-binding protein 2 [K05515; EC 3.4.16.4]
* MQE36_15415: quinol oxidase [K05908; EC 1.8.5.2]
* ccoN (MQE36_02235): cytochrome-c oxidase, cbb3-type subunit I [K15862; EC 7.1.1.9]
* MQE36_02300: VCBS repeat-containing protein [K21162]

Modules complete in this genome:
* Lysine biosynthesis, DAP aminotransferase pathway, aspartate => lysine (M00527)
* Valine/isoleucine biosynthesis, pyruvate => valine / 2-oxobutanoate => isoleucine (M00019)
* Tryptophan biosynthesis, chorismate => tryptophan (M00023)
* C10-C20 isoprenoid biosynthesis, bacteria (M00364)
* Histidine biosynthesis, PRPP => histidine (M00026)
* Adenine ribonucleotide biosynthesis, IMP => ADP,ATP (M00049)
* Guanine ribonucleotide biosynthesis, IMP => GDP,GTP (M00050)
* Pyrimidine ribonucleotide biosynthesis, UMP => UDP/UTP,CDP/CTP (M00052)
* Cytochrome c oxidase, cbb3-type (M00156)
* Deoxyribonucleotide biosynthesis, ADP/GDP/CDP/UDP => dATP/dGTP/dCTP/dUTP (M00053)
* beta-Oxidation, acyl-CoA synthesis (M00086)
* CMP-KDO biosynthesis, ribulose-5P => CMP-KDO (M00063)
* C1-unit interconversion, prokaryotes (M00140)
* Histidine degradation, histidine => N-formiminoglutamate => glutamate (M00045)
* Citrate cycle, first carbon oxidation, oxaloacetate => 2-oxoglutarate (M00010)
* Citrate cycle, second carbon oxidation, 2-oxoglutarate => oxaloacetate (M00011)
* Glyoxylate cycle (M00012)
* Glycolysis, core module involving three-carbon compounds (M00002)
* Gluconeogenesis, oxaloacetate => fructose-6P (M00003)
* PRPP biosynthesis, ribose-5P => PRPP (M00005)
* NAD biosynthesis, aspartate => quinolinate => NAD (M00115)
* Pantothenate biosynthesis, valine/L-aspartate => pantothenate (M00119)
* Pentose phosphate pathway, non-oxidative phase, fructose-6P => ribose-5P (M00007)
* Citrate cycle (TCA cycle, Krebs cycle) (M00009)
* Proline biosynthesis, glutamate => proline (M00015)
* Threonine biosynthesis, aspartate => homoserine => threonine (M00018)
* Coenzyme A biosynthesis, pantothenate => CoA (M00120)
* Heme biosynthesis, plants and bacteria, glutamate => heme (M00121)
* Biotin biosynthesis, pimeloyl-ACP/CoA => biotin (M00123)
* Cytochrome c oxidase, prokaryotes (M00155)
* Glycine cleavage system (M00621)
* Galactose degradation, Leloir pathway, galactose => alpha-D-glucose-1P (M00632)
* UDP-Gal biosynthesis, Gal => UDP-Gal (M00554)
* Isoleucine biosynthesis, threonine => 2-oxobutanoate => isoleucine (M00570)
* F-type ATPase, prokaryotes and chloroplasts (M00157)
* Phosphate acetyltransferase-acetate kinase pathway, acetyl-CoA => acetate (M00579)
* Leucine biosynthesis, 2-oxoisovalerate => 2-oxoisocaproate (M00432)
* Fatty acid biosynthesis, initiation (M00082)
* Fatty acid biosynthesis, elongation (M00083)
* CAM (Crassulacean acid metabolism), dark (M00168)
* Pyruvate oxidation, pyruvate => acetyl-CoA (M00307)
* Phosphatidylethanolamine (PE) biosynthesis, PA => PS => PE (M00093)
* dTDP-L-Rha biosynthesis, Glc-1P => dTDP-L-Rha (M00793)
* Glycogen biosynthesis, glucose-1P => glycogen/starch (M00854)
* Lipoic acid biosynthesis, plants and bacteria, octanoyl-ACP => dihydrolipoyl-E2/H (M00881)
* Proline degradation, proline => glutamate (M00970)
* Proline metabolism (M00972)
* UDP-GlcA/GalA biosynthesis, UDP-Glc => UDP-GlcA => UDP-GalA (M00999)
* GDP-Man biosynthesis, Fru-6P => GDP-Man (M01000)

Related pathways:
* Glycolysis / Gluconeogenesis; Citrate cycle (TCA cycle); Pentose phosphate pathway; Pentose and glucuronate interconversions; Fructose and mannose metabolism; Galactose metabolism; Ascorbate and aldarate metabolism; Fatty acid biosynthesis; Fatty acid degradation; Ubiquinone and other terpenoid-quinone biosynthesis; Oxidative phosphorylation; Arginine biosynthesis; Purine metabolism; Pyrimidine metabolism; Alanine, aspartate and glutamate metabolism; Glycine, serine and threonine metabolism; Monobactam biosynthesis; Cysteine and methionine metabolism; Valine, leucine and isoleucine degradation; Valine, leucine and isoleucine biosynthesis; Lysine biosynthesis; Lysine degradation; Arginine and proline metabolism; Carbapenem biosynthesis; Histidine metabolism; Tyrosine metabolism; Phenylalanine metabolism; Chlorocyclohexane and chlorobenzene degradation; Benzoate degradation; Fluorobenzoate degradation; Tryptophan metabolism; Phenylalanine, tyrosine and tryptophan biosynthesis; Novobiocin biosynthesis; beta-Alanine metabolism; Taurine and hypotaurine metabolism; Phosphonate and phosphinate metabolism; Selenocompound metabolism; Cyanoamino acid metabolism; D-Amino acid metabolism; Glutathione metabolism; Starch and sucrose metabolism; Other glycan degradation; Amino sugar and nucleotide sugar metabolism; Streptomycin biosynthesis; Polyketide sugar unit biosynthesis; Acarbose and validamycin biosynthesis; Lipopolysaccharide biosynthesis; Biosynthesis of various nucleotide sugars; Exopolysaccharide biosynthesis; Peptidoglycan biosynthesis; Teichoic acid biosynthesis; Glycerolipid metabolism; Inositol phosphate metabolism; Glycerophospholipid metabolism; alpha-Linolenic acid metabolism; Sphingolipid metabolism; Pyruvate metabolism; Toluene degradation; Chloroalkane and chloroalkene degradation; Glyoxylate and dicarboxylate metabolism; Nitrotoluene degradation; Propanoate metabolism; Styrene degradation; Butanoate metabolism; C5-Branched dibasic acid metabolism; One carbon pool by folate; Methane metabolism; Carbon fixation by Calvin cycle; Other carbon fixation pathways; Thiamine metabolism; Riboflavin metabolism; Vitamin B6 metabolism; Nicotinate and nicotinamide metabolism; Pantothenate and CoA biosynthesis; Biotin metabolism; Lipoic acid metabolism; Folate biosynthesis; Porphyrin metabolism; Terpenoid backbone biosynthesis; Carotenoid biosynthesis; Pinene, camphor and geraniol degradation; Nitrogen metabolism; Sulfur metabolism; Degradation of flavonoids; Steroid degradation; Biosynthesis of various plant secondary metabolites
